Terpenoid backbone biosynthesis in Homo sapiens
Subsystem of blankName (saracardoso/Metabolic_Models), a genome-scale metabolic model of Homo sapiens. It holds 10 reactions and 8 genes.

1. MAR01573, EC 2.3.3.10
   acetoacetyl-CoA + acetyl-CoA + H2O => CoA + H+ + HMG-CoA  (mitochondria)
   Genes: HMGCS2
   Evidence: PMID 11479731, 11087424, 11108725, 1358203, 7893153
   KEGG R01978; MetaNetX MNXR100660, MNXR107257

2. MAR06901, EC 2.5.1.91
   farnesyl-PP + 7 isopentenyl-pPP => all-trans-decaprenyl-diphosphate + 7 PPi  (cytosol)
   Genes: PDSS1 or PDSS2
   KEGG R09249; MetaNetX MNXR97778

3. MAR06903, EC 2.5.1.39
   4-hydroxybenzoate + all-trans-decaprenyl-diphosphate => 3-decaprenyl-4-hydroxybenzoate + PPi  (mitochondria)
   Genes: COQ2
   KEGG R07273; MetaNetX MNXR110956

4. MAR06904, EC 1.14.13.-
   3-decaprenyl-4-hydroxybenzoate + H+ + NADPH + O2 => 3,4-dihydroxy-5-all-trans-decaprenylbenzoate + H2O + NADP+  (mitochondria)
   Genes: COQ6

5. MAR06905, EC 2.1.1.114
   3,4-dihydroxy-5-all-trans-decaprenylbenzoate + SAM => 3-methoxy-4-hydroxy-5-all-trans-decaprenylbenzoate + H+ + SAH  (mitochondria)
   Genes: COQ3

6. MAR06906, EC 4.1.1.-
   3-methoxy-4-hydroxy-5-all-trans-decaprenylbenzoate + H+ => 2-methoxy-6-(all-trans-decaprenyl)phenol + CO2  (mitochondria)

7. MAR06907, EC 1.14.13.-
   2-methoxy-6-(all-trans-decaprenyl)phenol + H+ + NADPH + O2 => 2-methoxy-6-all trans-decaprenyl-2-methoxy-1,4-benzoquinol + H2O + NADP+  (mitochondria)
   Genes: COQ6

8. MAR06908, EC 2.1.1.201
   2-methoxy-6-all trans-decaprenyl-2-methoxy-1,4-benzoquinol + SAM => 6-methoxy-3-methyl-2-all-trans-decaprenyl-1,4-benzoquinol + H+ + SAH  (mitochondria)
   Genes: COQ5

9. MAR06909, EC 1.14.-.-
   6-methoxy-3-methyl-2-all-trans-decaprenyl-1,4-benzoquinol + H+ + NADPH + O2 => 3-demethylubiquinol-10 + H2O + NADP+  (mitochondria)
   Genes: COQ7

10. MAR06910, EC 2.1.1.64
   3-demethylubiquinol-10 + SAM => H+ + SAH + ubiquinol  (mitochondria)
   Genes: COQ3
   MetaNetX MNXR122729